One subsystem of Lactobacillus rhamnosus strain Lrh24 (Tjmoutinho/Lactobacillus), a genome-scale metabolic model of Lacticaseibacillus rhamnosus: 14 reactions and 3 genes.
The model file names no subsystems; reactions are grouped by the subsystem or pathway that their identifiers have in BiGG, VMH, KEGG or MetaCyc, so a group may be only a fragment of its pathway.

1. L-Glutamate:tRNA(Glu) ligase (AMP-forming), EC 6.1.1.17, 6.1.1.24
   ATP + L-Glutamate + tRNA-Glu -> PPi + AMP + H+ + L-Glutamyl-tRNA-Glu  (cytosol)
   Genes: 47715_._162_._peg_._996

2. Coproporphyrinogen:oxygen oxidoreductase(decarboxylating), EC 1.3.3.3
   O2 + 2 H+ + CoproporphyrinogenIII <-> 2 H2O + 2 CO2 + ProtoporphyrinogenIX  (cytosol)
   Genes: 47715_._162_._peg_._1264

3. protoheme ferro-lyase (protoporphyrin-forming), EC 4.99.1.1
   Protoporphyrin + Fe2+ <-> Heme + 2 H+  (cytosol)
   Genes: 47715_._162_._peg_._648

4. Nicotinate-nucleotide:dimethylbenzimidazole phospho-D-ribosyltransferase, EC 2.4.2.21
   Nicotinate ribonucleotide + Dimethylbenzimidazole -> H+ + Niacin + alpha-Ribazole 5'-phosphate  (cytosol)

5. alpha-ribazole 5-phosphate phosphatase, EC 3.1.3.73
   H2O + alpha-Ribazole 5'-phosphate -> Phosphate + alpha-Ribazole  (cytosol)

6. Adenosylcobalamin 5'-phosphate synthase, EC 2.7.8.26
   alpha-Ribazole + Adenosylcobinamide-GDP -> H+ + GMP + Calomide  (cytosol)

7. ATP:cobinamide Cobeta-adenosyltransferase, EC 2.5.1.17
   ATP + H+ + Cobinamide -> Triphosphate + Adenosyl cobinamide  (cytosol)

8. Adenosyl cobinamide kinase, EC 2.7.1.156
   ATP + Adenosyl cobinamide -> ADP + H+ + Adenosyl cobinamide phosphate  (cytosol)

9. Adenosyl cobinamide phosphate guanyltransferase, EC 2.7.7.62
   GTP + Adenosyl cobinamide phosphate -> PPi + H+ + Adenosylcobinamide-GDP  (cytosol)

10. Protoporphyrinogen-IX:oxygen oxidoreductase, EC 1.3.3.4
   6 H2O + 2 Protoporphyrin -> 3 O2 + 2 ProtoporphyrinogenIX  (cytosol)

11. Uroporphyrinogen-III carboxy-lyase, EC 4.1.1.37
   4 CO2 + CoproporphyrinogenIII -> 4 H+ + UroporphyrinogenIII  (cytosol)

12. S-Adenosyl-L-methionine:uroporphyrin-III C-methyltransferase, EC 2.1.1.107
   2 S-Adenosyl-L-methionine + UroporphyrinogenIII -> 2 S-Adenosyl-homocysteine + H+ + Precorrin 2  (cytosol)

13. S-Adenosyl-L-methionine:uroporphyrin-III C-methyltransferase, EC 1.3.1.76
   NAD + Precorrin 2 -> NADH + 2 H+ + Sirohydrochlorin  (cytosol)

14. S-Adenosyl-L-methionine:uroporphyrin-III C-methyltransferase, EC 4.99.1.4
   Sirohydrochlorin + Fe2+ -> 2 H+ + Siroheme  (cytosol)

Subsystem: Porphyrin and chlorophyll metabolism